One subsystem of AGORA2 Vibrio parahaemolyticus SNUVpS 1, a genome-scale metabolic model of Vibrio parahaemolyticus SNUVpS 1, version 2.01: 111 reactions and 35 genes.

1. 3-hydroxyacyl-CoA dehydratase (3-hydroxyisobutyryl-CoA), EC 4.2.1.17
   2-Methylprop-2-enoyl-CoA + Water -> (S)-3-Hydroxyisobutyryl-CoA  (cytosol)
   Genes: (C748_RS0109860 or C748_RS0109865 or C748_RS0103285 or C748_RS0103280) or (WP_017448099.1 or WP_017447423.1 or C748_RS0107025 or C748_RS0120650 or WP_017447422.1 or WP_017448100.1)
   MetaNetX MNXR32870

2. 2-Methylprop-2-enoyl-CoA (2-Methylbut-2-enoyl-CoA), EC 4.2.1.17
   2-methylcrotonoyl-CoA(4-) + Water <-> (2S,3S)-3-hydroxy-2-methylbutanoyl-CoA(4-)  (cytosol)
   Genes: (C748_RS0120650 or WP_017448100.1 or WP_017447422.1 or WP_017447423.1 or C748_RS0107025 or WP_017448099.1) or (C748_RS0109865 or C748_RS0109860 or C748_RS0103280 or C748_RS0103285)
   MetaNetX MNXR1873

3. 3-hydroxyacyl-CoA dehydrogenase (2-Methylacetoacetyl-CoA), EC 1.1.1.35
   (2S,3S)-3-hydroxy-2-methylbutanoyl-CoA(4-) + Nicotinamide adenine dinucleotide <-> 2-methylacetoacetyl-CoA(4-) + proton + Nicotinamide adenine dinucleotide - reduced  (cytosol)
   Genes: ((C748_RS0103280 or C748_RS0103285 or C748_RS0109865 or C748_RS0109860) and (C748_RS0107025 or C748_RS0120650)) or (C748_RS0120650 or C748_RS0107025)
   MetaNetX MNXR2909

4. Fatty-Acid- Coenzyme A Ligase (Tetradecanoate), EC 6.2.1.3
   ATP + Coenzyme A + tetradecanoate (n-C14:0) -> AMP + Diphosphate + Tetradecanoyl-CoA (n-C14:0CoA)  (cytosol)
   Genes: WP_005480577.1 or C748_RS0118905 or C748_RS0117230 or C748_RS0115205 or WP_017448932.1 or C748_RS0105955 or WP_017448410.1 or WP_005455511.1 or C748_RS0103125 or C748_RS0118275 or WP_017448933.1 or C748_RS0112395

5. C160 Fatty Acid Activation, EC 6.2.1.3
   ATP + Coenzyme A + Hexadecanoate (n-C16:0) -> AMP + Palmitoyl-CoA (n-C16:0CoA) + Diphosphate  (cytosol)
   Genes: WP_005455511.1 or C748_RS0103125 or WP_017448410.1 or C748_RS0118275 or WP_017448933.1 or C748_RS0112395 or WP_005480577.1 or C748_RS0117230 or C748_RS0118905 or C748_RS0105955 or WP_017448932.1 or C748_RS0115205

6. Fatty-Acid- Coenzyme A Ligase (Hexadecenoate)
   ATP + Coenzyme A + Hexadecenoate (n-C16:1) <-> AMP + Hexadecenoyl-CoA (n-C16:1CoA) + Diphosphate  (cytosol)
   Genes: C748_RS0112395 or C748_RS0118275 or WP_017448933.1 or C748_RS0103125 or WP_005455511.1 or WP_017448410.1 or C748_RS0105955 or C748_RS0115205 or WP_017448932.1 or C748_RS0117230 or C748_RS0118905 or WP_005480577.1
   MetaNetX MNXR99156

7. C180 Fatty Acid Activation, EC 6.2.1.3
   ATP + Coenzyme A + octadecanoate (n-C18:0) -> AMP + Diphosphate + Stearoyl-CoA (n-C18:0CoA)  (cytosol)
   Genes: WP_017448933.1 or C748_RS0118275 or WP_017448410.1 or WP_005455511.1 or C748_RS0103125 or C748_RS0112395 or WP_005480577.1 or C748_RS0115205 or WP_017448932.1 or C748_RS0105955 or C748_RS0118905 or C748_RS0117230

8. C181 Fatty Acid Activation, EC 6.2.1.3
   ATP + Coenzyme A + octadecenoate (n-C18:1) -> AMP + Octadecenoyl-CoA (n-C18:1CoA) + Diphosphate  (cytosol)
   Genes: C748_RS0112395 or WP_017448933.1 or C748_RS0118275 or WP_005455511.1 or C748_RS0103125 or WP_017448410.1 or C748_RS0105955 or C748_RS0115205 or WP_017448932.1 or C748_RS0117230 or C748_RS0118905 or WP_005480577.1

9. fatty-acid--CoA ligase (ANTEISO15), EC 6.2.1.3
   ATP + Coenzyme A + Fatty acid (Anteiso-C15:0) <-> fa4coa,Anteiso-C15:0 CoA Anteisopentadecanoyl-CoA + AMP + Diphosphate  (cytosol)
   Genes: C748_RS0112395 or WP_005455511.1 or C748_RS0103125 or WP_017448410.1 or C748_RS0118275 or WP_017448933.1 or C748_RS0117230 or C748_RS0118905 or C748_RS0105955 or C748_RS0115205 or WP_017448932.1 or WP_005480577.1
   MetaNetX MNXR27602

10. fatty-acid--CoA ligase (ANTEISO17), EC 6.2.1.3
   ATP + Coenzyme A + Fatty acid (Anteiso-C17:0) <-> fa12coa,Anteiso-C17:0 CoA Anteisoheptadecanoyl-CoA + AMP + Diphosphate  (cytosol)
   Genes: C748_RS0112395 or C748_RS0118275 or WP_017448933.1 or WP_017448410.1 or WP_005455511.1 or C748_RS0103125 or WP_017448932.1 or C748_RS0115205 or C748_RS0105955 or C748_RS0118905 or C748_RS0117230 or WP_005480577.1
   MetaNetX MNXR27605

11. fatty-acid--CoA ligase (ISO14), EC 6.2.1.3
   ATP + Coenzyme A + Fatty acid (Iso-C14:0) <-> AMP + fa1coa,Iso-C14:0 CoA Isotetradecanoyl-CoA + Diphosphate  (cytosol)
   Genes: C748_RS0118905 or C748_RS0117230 or C748_RS0115205 or WP_017448932.1 or C748_RS0105955 or WP_005480577.1 or C748_RS0112395 or WP_017448410.1 or C748_RS0103125 or WP_005455511.1 or C748_RS0118275 or WP_017448933.1
   MetaNetX MNXR27601

12. fatty-acid--CoA ligase (ISO15), EC 6.2.1.3
   ATP + Coenzyme A + Fatty acid (Iso-C15:0) <-> AMP + fa3coa,Iso-C15:0 CoA Isopentadecanoyl-CoA + Diphosphate  (cytosol)
   Genes: C748_RS0112395 or WP_017448410.1 or C748_RS0103125 or WP_005455511.1 or C748_RS0118275 or WP_017448933.1 or C748_RS0118905 or C748_RS0117230 or WP_017448932.1 or C748_RS0115205 or C748_RS0105955 or WP_005480577.1
   MetaNetX MNXR27603

13. fatty-acid--CoA ligase (ISO16), EC 6.2.1.3
   ATP + Coenzyme A + Fatty acid (iso-C16:0) <-> AMP + fa6coa,Iso-C16:0 CoA Isohexadecanoyl-CoA + Diphosphate  (cytosol)
   Genes: WP_005480577.1 or C748_RS0118905 or C748_RS0117230 or C748_RS0115205 or WP_017448932.1 or C748_RS0105955 or WP_017448410.1 or C748_RS0103125 or WP_005455511.1 or C748_RS0118275 or WP_017448933.1 or C748_RS0112395
   MetaNetX MNXR27604

14. fatty-acid--CoA ligase (ISO17), EC 6.2.1.3
   ATP + Coenzyme A + Fatty acid (Iso-C17:0) <-> AMP + fa11coa, Iso-C17:0 CoA Isoheptadecanoyl-CoA + Diphosphate  (cytosol)
   Genes: C748_RS0118275 or WP_017448933.1 or WP_017448410.1 or C748_RS0103125 or WP_005455511.1 or C748_RS0112395 or WP_005480577.1 or C748_RS0115205 or WP_017448932.1 or C748_RS0105955 or C748_RS0118905 or C748_RS0117230
   MetaNetX MNXR27606

15. 3-hydroxyacyl-CoA dehydrogenase (acetoacetyl-CoA), EC 1.1.1.35
   Acetoacetyl-CoA + proton + Nicotinamide adenine dinucleotide - reduced <-> (S)-3-hydroxybutanoyl-CoA(4-) + Nicotinamide adenine dinucleotide  (cytosol)
   Genes: ((C748_RS0103280 or C748_RS0103285 or C748_RS0109865 or C748_RS0109860) and (C748_RS0107025 or C748_RS0120650)) or (C748_RS0120650 or C748_RS0107025)
   MetaNetX MNXR2899

16. 3-hydroxyacyl-CoA dehydratase (3-hydroxybutanoyl-CoA), EC 4.2.1.17
   (S)-3-hydroxybutanoyl-CoA(4-) <-> crotonoyl-CoA(4-) + Water  (cytosol)
   Genes: WP_017448099.1 or WP_017447422.1 or WP_017448100.1 or C748_RS0120650 or C748_RS0107025 or WP_017447423.1
   MetaNetX MNXR1863

17. 3-hydroxyacyl-CoA dehydrogenase (3-oxohexanoyl-CoA), EC 1.1.1.35
   3-Oxohexanoyl-CoA + proton + Nicotinamide adenine dinucleotide - reduced <-> (S)-3-Hydroxyhexanoyl-CoA + Nicotinamide adenine dinucleotide  (cytosol)
   Genes: ((C748_RS0107025 or C748_RS0120650) and (C748_RS0109860 or C748_RS0109865 or C748_RS0103285 or C748_RS0103280)) or (C748_RS0107025 or C748_RS0120650)
   MetaNetX MNXR2901

18. 3-hydroxyacyl-CoA dehydrogenase (3-oxooctanoyl-CoA), EC 1.1.1.35
   3-Oxooctanoyl-CoA + proton + Nicotinamide adenine dinucleotide - reduced <-> (S)-3-Hydroxyoctanoyl-CoA + Nicotinamide adenine dinucleotide  (cytosol)
   Genes: ((C748_RS0103280 or C748_RS0103285 or C748_RS0109865 or C748_RS0109860) and (C748_RS0107025 or C748_RS0120650)) or (C748_RS0107025 or C748_RS0120650)
   MetaNetX MNXR2902

19. 3-hydroxyacyl-CoA dehydratase (3-hydroxyoctanoyl-CoA), EC 4.2.1.17
   (S)-3-Hydroxyoctanoyl-CoA <-> Water + trans-Oct-2-enoyl-CoA  (cytosol)
   Genes: WP_017447423.1 or C748_RS0107025 or C748_RS0120650 or WP_017448100.1 or WP_017447422.1 or WP_017448099.1
   MetaNetX MNXR1867

20. 3-hydroxyacyl-CoA dehydrogenase (3-oxodecanoyl-CoA), EC 1.1.1.35
   3-Oxodecanoyl-CoA + proton + Nicotinamide adenine dinucleotide - reduced <-> (S)-3-Hydroxydecanoyl-CoA + Nicotinamide adenine dinucleotide  (cytosol)
   Genes: ((C748_RS0109860 or C748_RS0109865 or C748_RS0103285 or C748_RS0103280) and (C748_RS0120650 or C748_RS0107025)) or (C748_RS0120650 or C748_RS0107025)
   MetaNetX MNXR2903

21. 3-hydroxyacyl-CoA dehydratase (3-hydroxydecanoyl-CoA), EC 4.2.1.17
   (S)-3-Hydroxydecanoyl-CoA <-> trans-Dec-2-enoyl-CoA + Water  (cytosol)
   Genes: WP_017448099.1 or WP_017447423.1 or C748_RS0107025 or C748_RS0120650 or WP_017448100.1 or WP_017447422.1
   MetaNetX MNXR1868

22. 3-hydroxyacyl-CoA dehydrogenase (3-oxododecanoyl-CoA), EC 1.1.1.35
   3-Oxododecanoyl-CoA + proton + Nicotinamide adenine dinucleotide - reduced <-> (S)-3-Hydroxydodecanoyl-CoA + Nicotinamide adenine dinucleotide  (cytosol)
   Genes: ((C748_RS0107025 or C748_RS0120650) and (C748_RS0103280 or C748_RS0103285 or C748_RS0109865 or C748_RS0109860)) or (C748_RS0120650 or C748_RS0107025)
   MetaNetX MNXR2904

23. 3-hydroxyacyl-CoA dehydratase (3-hydroxydodecanoyl-CoA), EC 4.2.1.17
   (S)-3-Hydroxydodecanoyl-CoA <-> trans-Dodec-2-enoyl-CoA + Water  (cytosol)
   Genes: WP_017448099.1 or WP_017447423.1 or C748_RS0107025 or C748_RS0120650 or WP_017447422.1 or WP_017448100.1
   MetaNetX MNXR1869

24. 3-hydroxyacyl-CoA dehydrogenase (3-oxotetradecanoyl-CoA), EC 1.1.1.35
   3-Oxotetradecanoyl-CoA + proton + Nicotinamide adenine dinucleotide - reduced <-> (S)-3-Hydroxytetradecanoyl-CoA + Nicotinamide adenine dinucleotide  (cytosol)
   Genes: ((C748_RS0120650 or C748_RS0107025) and (C748_RS0109860 or C748_RS0109865 or C748_RS0103285 or C748_RS0103280)) or (C748_RS0107025 or C748_RS0120650)
   MetaNetX MNXR2905

25. 3-hydroxyacyl-CoA dehydratase (3-hydroxytetradecanoyl-CoA), EC 4.2.1.17
   (S)-3-Hydroxytetradecanoyl-CoA <-> Water + trans-Tetradec-2-enoyl-CoA  (cytosol)
   Genes: WP_017447422.1 or WP_017448100.1 or C748_RS0120650 or C748_RS0107025 or WP_017447423.1 or WP_017448099.1
   MetaNetX MNXR1870

26. 3-hydroxyacyl-CoA dehydrogenase (3-oxohexadecanoyl-CoA), EC 1.1.1.35
   3-oxopalmitoyl-CoA(4-) + proton + Nicotinamide adenine dinucleotide - reduced <-> (S)-3-Hydroxyhexadecanoyl-CoA + Nicotinamide adenine dinucleotide  (cytosol)
   Genes: ((C748_RS0120650 or C748_RS0107025) and (C748_RS0103280 or C748_RS0103285 or C748_RS0109865 or C748_RS0109860)) or (C748_RS0107025 or C748_RS0120650)
   MetaNetX MNXR2906

27. 3-hydroxyacyl-CoA dehydratase (3-hydroxyhexadecanoyl-CoA), EC 4.2.1.17
   (S)-3-Hydroxyhexadecanoyl-CoA <-> Water + trans-Hexadec-2-enoyl-CoA  (cytosol)
   Genes: WP_017448100.1 or WP_017447422.1 or C748_RS0120650 or C748_RS0107025 or WP_017447423.1 or WP_017448099.1
   MetaNetX MNXR1871

28. 3-hydroxyadipyl-CoA dehydrogenase (NADH), EC 1.1.1.35
   (3S)-3-Hydroxyadipyl-CoA + Nicotinamide adenine dinucleotide -> proton + Nicotinamide adenine dinucleotide - reduced + 3-Oxoadipyl-CoA  (cytosol)
   Genes: ((C748_RS0109860 or C748_RS0109865 or C748_RS0103285 or C748_RS0103280) and (C748_RS0107025 or C748_RS0120650)) or (C748_RS0107025 or C748_RS0120650)
   MetaNetX MNXR60328

29. Palmitoyl Coenzyme A Hydrolase
   arachidyl coenzyme A + Water <-> arachidate + Coenzyme A + proton  (cytosol)
   Genes: WP_017448721.1
   MetaNetX MNXR103462

30. Palmitoyl Coenzyme A Hydrolase
   docosanoylcoa + Water <-> Coenzyme A + Behenic acid + proton  (cytosol)
   Genes: WP_005464966.1 or C748_RS0100375
   MetaNetX MNXR103463

31. Palmitoyl Coenzyme A Hydrolase, EC 3.1.2.2
   Water + tetracosanoyl-CoA (n-C24:0CoA) <-> Coenzyme A + proton + lignocerate  (cytosol)
   Genes: WP_005464966.1 or C748_RS0100375

32. RE3237
   Water + nervonyl coenzyme A <-> Coenzyme A + proton + nervonate  (cytosol)
   Genes: WP_005464966.1 or C748_RS0100375
   MetaNetX MNXR103843

33. RE3238
   11-cis-eicosenoyl-CoA + Water <-> Eicosenoic acid + Coenzyme A + proton  (cytosol)
   Genes: C748_RS0100375 or WP_005464966.1
   MetaNetX MNXR103844

34. RE3239
   cis-13-docosenoyl-CoA + Water <-> Coenzyme A + docosenoic acid (C22:1) + proton  (cytosol)
   Genes: WP_005464966.1 or C748_RS0100375
   MetaNetX MNXR103845

35. 10-methyl-3-hydroxy-dodecanoyl-ACP hydro-lyase, EC 4.2.1.59
   10-methyl-3-hydroxy-dodecanoyl-ACP -> 10-methyl-trans-dodec-2-enoyl-ACP + Water  (cytosol)
   MetaNetX MNXR27647

36. 10-methyl-trans-dodec-2-enoyl-ACPNAD+ oxidoreductase (A-specific), EC 1.3.1.9
   10-methyl-trans-dodec-2-enoyl-ACP + proton + Nicotinamide adenine dinucleotide - reduced -> 10-methyl-dodecanoyl-ACP + Nicotinamide adenine dinucleotide  (cytosol)
   MetaNetX MNXR27710

37. 10-methyl-dodecanoyl-ACPmalonyl-[acyl-carrier-protein] C-acyltransferase (decarboxylating), EC 2.3.1.41
   10-methyl-dodecanoyl-ACP + proton + Malonyl-[acyl-carrier protein] -> 12-methyl-3-oxo-tetra-decanoyl-ACP + acyl carrier protein + Carbon dioxide  (cytosol)
   Genes: C748_RS0111975 and (C748_RS0104045 or C748_RS0118880 or C748_RS0111955)
   MetaNetX MNXR47558

38. 12-methyl-3-oxo-tetra-decanoyl-ACPNADP+ oxidoreductase, EC 1.1.1.100
   12-methyl-3-oxo-tetra-decanoyl-ACP + proton + Nicotinamide adenine dinucleotide phosphate - reduced <-> 12-methyl-3-hydroxy-tetra-decanoyl-ACP + Nicotinamide adenine dinucleotide phosphate  (cytosol)
   Genes: C748_RS0111965 or C748_RS0102405 or C748_RS0118900 or C748_RS0118890
   MetaNetX MNXR27650

39. 12-methyl-3-hydroxy-tetra-decanoyl-ACP hydro-lyase, EC 4.2.1.59
   12-methyl-3-hydroxy-tetra-decanoyl-ACP -> 12-methyl-trans-tetra-dec-2-enoyl-ACP + Water  (cytosol)
   MetaNetX MNXR27651

40. 12-methyl-trans-tetra-dec-2-enoyl-ACPNAD+ oxidoreductase (A-specific), EC 1.3.1.9
   12-methyl-trans-tetra-dec-2-enoyl-ACP + proton + Nicotinamide adenine dinucleotide - reduced -> 12-methyl-tetra-decanoyl-ACP + Nicotinamide adenine dinucleotide  (cytosol)
   MetaNetX MNXR27711

41. 12-methyl-tetra-decanoyl-ACPmalonyl-[acyl-carrier-protein] C-acyltransferase (decarboxylating), EC 2.3.1.41
   12-methyl-tetra-decanoyl-ACP + proton + Malonyl-[acyl-carrier protein] -> 14-methyl-3-oxo-hexa-decanoyl-ACP + acyl carrier protein + Carbon dioxide  (cytosol)
   Genes: C748_RS0111975 and (C748_RS0104045 or C748_RS0118880 or C748_RS0111955)
   MetaNetX MNXR47559

42. 14-methyl-3-oxo-hexa-decanoyl-ACPNADP+ oxidoreductase, EC 1.1.1.100
   14-methyl-3-oxo-hexa-decanoyl-ACP + proton + Nicotinamide adenine dinucleotide phosphate - reduced <-> 14-methyl-3-hydroxy-hexa-decanoyl-ACP + Nicotinamide adenine dinucleotide phosphate  (cytosol)
   Genes: C748_RS0102405 or C748_RS0111965 or C748_RS0118890 or C748_RS0118900
   MetaNetX MNXR27654

43. 14-methyl-3-hydroxy-hexa-decanoyl-ACP hydro-lyase, EC 4.2.1.59
   14-methyl-3-hydroxy-hexa-decanoyl-ACP -> 14-methyl-trans-hexa-dec-2-enoyl-ACP + Water  (cytosol)
   MetaNetX MNXR27655

44. 14-methyl-trans-hexa-dec-2-enoyl-ACPNAD+ oxidoreductase (A-specific), EC 1.3.1.9
   14-methyl-trans-hexa-dec-2-enoyl-ACP + proton + Nicotinamide adenine dinucleotide - reduced -> 14-methyl-hexa-decanoyl-ACP + Nicotinamide adenine dinucleotide  (cytosol)
   MetaNetX MNXR27712

45. Fatty-acyl-ACP synthase (n-C14:0ACP), reversed
   acyl carrier protein + Carbon dioxide + Water + Myristoyl-ACP (n-C14:0ACP) + 2 Nicotinamide adenine dinucleotide phosphate -> Dodecanoyl-ACP (n-C12:0ACP) + 3 proton + Malonyl-[acyl-carrier protein] + 2 Nicotinamide adenine dinucleotide phosphate - reduced  (cytosol)
   MetaNetX MNXR55397

46. 3-oxoacyl-[acyl-carrier-protein] synthase (n-C14:0), EC 2.3.1.41
   Dodecanoyl-ACP (n-C12:0ACP) + proton + Malonyl-[acyl-carrier protein] -> 3-Oxotetradecanoyl-[acyl-carrier protein] + acyl carrier protein + Carbon dioxide  (cytosol)
   Genes: ((C748_RS0104045 or C748_RS0111955 or C748_RS0118880) and C748_RS0111975) or C748_RS0107085 or WP_017448408.1
   MetaNetX MNXR81382

47. 3-oxoacyl-[acyl-carrier-protein] reductase (n-C14:0), EC 1.1.1.100
   3-Oxotetradecanoyl-[acyl-carrier protein] + proton + Nicotinamide adenine dinucleotide phosphate - reduced <-> (R)-3-Hydroxytetradecanoyl-[acyl-carrier protein] + Nicotinamide adenine dinucleotide phosphate  (cytosol)
   Genes: C748_RS0111965 or C748_RS0102405 or C748_RS0118900 or C748_RS0118890
   MetaNetX MNXR68185

48. 3-oxoacyl-[acyl-carrier-protein] synthase (n-C10:0), EC 2.3.1.41
   proton + Malonyl-[acyl-carrier protein] + Octanoyl-ACP (n-C8:0ACP) -> 3-Oxodecanoyl-[acyl-carrier protein] + acyl carrier protein + Carbon dioxide  (cytosol)
   Genes: ((C748_RS0118880 or C748_RS0111955 or C748_RS0104045) and C748_RS0111975) or C748_RS0107085 or WP_017448408.1
   MetaNetX MNXR81380

49. 3-oxoacyl-[acyl-carrier-protein] reductase (n-C10:0), EC 1.1.1.100
   3-Oxodecanoyl-[acyl-carrier protein] + proton + Nicotinamide adenine dinucleotide phosphate - reduced <-> (R)-3-Hydroxydecanoyl-[acyl-carrier protein] + Nicotinamide adenine dinucleotide phosphate  (cytosol)
   Genes: C748_RS0118890 or C748_RS0118900 or C748_RS0102405 or C748_RS0111965
   MetaNetX MNXR68183

50. 10-methyl-undecanoyl-ACPmalonyl-[acyl-carrier-protein] C-acyltransferase (decarboxylating), EC 2.3.1.41
   10-methyl-undecanoyl-ACP + proton + Malonyl-[acyl-carrier protein] -> 12-methyl-3-oxo-tridecanoyl-ACP + acyl carrier protein + Carbon dioxide  (cytosol)
   Genes: (C748_RS0111955 or C748_RS0118880 or C748_RS0104045) and C748_RS0111975
   MetaNetX MNXR47572

51. 12-methyl-3-oxo-tridecanoyl-ACPNADP+ oxidoreductase, EC 1.1.1.100
   12-methyl-3-oxo-tridecanoyl-ACP + proton + Nicotinamide adenine dinucleotide phosphate - reduced <-> 12-methyl-3-hydroxy-tridecanoyl-ACP + Nicotinamide adenine dinucleotide phosphate  (cytosol)
   Genes: C748_RS0111965 or C748_RS0102405 or C748_RS0118900 or C748_RS0118890
   MetaNetX MNXR27700

52. 11-methyl-dodecanoyl-ACPmalonyl-[acyl-carrier-protein] C-acyltransferase (decarboxylating), EC 2.3.1.41
   11-methyl-dodecanoyl-ACP + proton + Malonyl-[acyl-carrier protein] -> 13-methyl-3-oxo-tetra-decanoyl-ACP + acyl carrier protein + Carbon dioxide  (cytosol)
   Genes: C748_RS0111975 and (C748_RS0104045 or C748_RS0111955 or C748_RS0118880)
   MetaNetX MNXR47565

53. 13-methyl-3-oxo-tetra-decanoyl-ACPNADP+ oxidoreductase, EC 1.1.1.100
   13-methyl-3-oxo-tetra-decanoyl-ACP + proton + Nicotinamide adenine dinucleotide phosphate - reduced <-> 13-methyl-3-hydroxy-tetra-decanoyl-ACP + Nicotinamide adenine dinucleotide phosphate  (cytosol)
   Genes: C748_RS0118890 or C748_RS0118900 or C748_RS0111965 or C748_RS0102405
   MetaNetX MNXR27675

54. 13-methyl-3-hydroxy-tetra-decanoyl-ACP hydro-lyase, EC 4.2.1.59
   13-methyl-3-hydroxy-tetra-decanoyl-ACP -> 13-methyl-trans-tetra-dec-2-enoyl-ACP + Water  (cytosol)
   MetaNetX MNXR27676

55. 13-methyl-trans-tetra-dec-2-enoyl-ACPNAD+ oxidoreductase (A-specific), EC 1.3.1.9
   13-methyl-trans-tetra-dec-2-enoyl-ACP + proton + Nicotinamide adenine dinucleotide - reduced -> 13-methyl-tetra-decanoyl-ACP + Nicotinamide adenine dinucleotide  (cytosol)
   MetaNetX MNXR27717

56. 13-methyl-tetra-decanoyl-ACPmalonyl-[acyl-carrier-protein] C-acyltransferase (decarboxylating), EC 2.3.1.41
   13-methyl-tetra-decanoyl-ACP + proton + Malonyl-[acyl-carrier protein] -> 15-methyl-3-oxo-hexa-decanoyl-ACP + acyl carrier protein + Carbon dioxide  (cytosol)
   Genes: (C748_RS0118880 or C748_RS0111955 or C748_RS0104045) and C748_RS0111975
   MetaNetX MNXR47566

57. 15-methyl-3-oxo-hexa-decanoyl-ACPNADP+ oxidoreductase, EC 1.1.1.100
   15-methyl-3-oxo-hexa-decanoyl-ACP + proton + Nicotinamide adenine dinucleotide phosphate - reduced <-> 15-methyl-3-hydroxy-hexa-decanoyl-ACP + Nicotinamide adenine dinucleotide phosphate  (cytosol)
   Genes: C748_RS0118890 or C748_RS0118900 or C748_RS0102405 or C748_RS0111965
   MetaNetX MNXR27679

58. 15-methyl-3-hydroxy-hexa-decanoyl-ACP hydro-lyase, EC 4.2.1.59
   15-methyl-3-hydroxy-hexa-decanoyl-ACP -> 15-methyl-trans-hexa-dec-2-enoyl-ACP + Water  (cytosol)
   MetaNetX MNXR27680

59. 15-methyl-trans-hexa-dec-2-enoyl-ACPNAD+ oxidoreductase (A-specific), EC 1.3.1.9
   15-methyl-trans-hexa-dec-2-enoyl-ACP + proton + Nicotinamide adenine dinucleotide - reduced -> 15-methyl-hexa-decanoyl-ACP + Nicotinamide adenine dinucleotide  (cytosol)
   MetaNetX MNXR27718

60. 3-oxoacyl-[acyl-carrier-protein] synthase (n-C12:0), EC 2.3.1.41
   Decanoyl-ACP (n-C10:0ACP) + proton + Malonyl-[acyl-carrier protein] -> 3-Oxododecanoyl-[acyl-carrier protein] + acyl carrier protein + Carbon dioxide  (cytosol)
   Genes: ((C748_RS0104045 or C748_RS0118880 or C748_RS0111955) and C748_RS0111975) or C748_RS0107085 or WP_017448408.1
   MetaNetX MNXR81381

61. 3-oxoacyl-[acyl-carrier-protein] reductase (n-C12:0), EC 1.1.1.100
   3-Oxododecanoyl-[acyl-carrier protein] + proton + Nicotinamide adenine dinucleotide phosphate - reduced <-> (R)-3-Hydroxydodecanoyl-[acyl-carrier protein] + Nicotinamide adenine dinucleotide phosphate  (cytosol)
   Genes: C748_RS0118890 or C748_RS0118900 or C748_RS0102405 or C748_RS0111965
   MetaNetX MNXR68184

62. 12-methyl-tridecanoyl-ACPmalonyl-[acyl-carrier-protein] C-acyltransferase (decarboxylating), EC 2.3.1.41
   12-methyl-tridecanoyl-ACP + proton + Malonyl-[acyl-carrier protein] -> 14-methyl-3-oxo-pentadecanoyl-ACP + acyl carrier protein + Carbon dioxide  (cytosol)
   Genes: (C748_RS0104045 or C748_RS0118880 or C748_RS0111955) and C748_RS0111975
   MetaNetX MNXR47573

63. 14-methyl-3-oxo-pentadecanoyl-ACPNADP+ oxidoreductase, EC 1.1.1.100
   14-methyl-3-oxo-pentadecanoyl-ACP + proton + Nicotinamide adenine dinucleotide phosphate - reduced <-> 14-methyl-3-hydroxy-pentadecanoyl-ACP + Nicotinamide adenine dinucleotide phosphate  (cytosol)
   Genes: C748_RS0118890 or C748_RS0118900 or C748_RS0102405 or C748_RS0111965
   MetaNetX MNXR27704

64. 3-oxoacyl-[acyl-carrier-protein] synthase (n-C16:0), EC 2.3.1.41
   proton + Malonyl-[acyl-carrier protein] + Myristoyl-ACP (n-C14:0ACP) -> 3-Oxohexadecanoyl-[acyl-carrier protein] + acyl carrier protein + Carbon dioxide  (cytosol)
   Genes: ((C748_RS0118880 or C748_RS0111955 or C748_RS0104045) and C748_RS0111975) or C748_RS0107085 or WP_017448408.1
   MetaNetX MNXR81383

65. 3-oxoacyl-[acyl-carrier-protein] reductase (n-C16:0), EC 1.1.1.100
   3-Oxohexadecanoyl-[acyl-carrier protein] + proton + Nicotinamide adenine dinucleotide phosphate - reduced <-> R-3-hydroxypalmitoyl-[acyl-carrier protein] + Nicotinamide adenine dinucleotide phosphate  (cytosol)
   Genes: C748_RS0118900 or C748_RS0118890 or C748_RS0102405 or C748_RS0111965
   MetaNetX MNXR68186

66. 3-oxoacyl-[acyl-carrier-protein] synthase (n-C18:0), EC 2.3.1.41
   proton + Malonyl-[acyl-carrier protein] + Palmitoyl-ACP (n-C16:0ACP) -> 3-Oxooctadecanoyl-[acyl-carrier protein] + acyl carrier protein + Carbon dioxide  (cytosol)
   Genes: (C748_RS0104045 or C748_RS0111955 or C748_RS0118880) and C748_RS0111975
   MetaNetX MNXR79893

67. 3-oxoacyl-[acyl-carrier-protein] reductase (n-C18:0), EC 1.1.1.100
   3-Oxooctadecanoyl-[acyl-carrier protein] + proton + Nicotinamide adenine dinucleotide phosphate - reduced <-> (R)-3-Hydroxyoctadecanoyl-[acyl-carrier protein] + Nicotinamide adenine dinucleotide phosphate  (cytosol)
   Genes: C748_RS0111965 or C748_RS0102405 or C748_RS0118900 or C748_RS0118890
   MetaNetX MNXR27735

68. 2-methylpropionyl-ACPmalonyl-[acyl-carrier-protein] C-acyltransferase (decarboxylating), EC 2.3.1.41
   2-methylpropionyl-ACP,isobutyryl-ACP + proton + Malonyl-[acyl-carrier protein] -> 4-methyl-3-oxo-pentanoyl-ACP + acyl carrier protein + Carbon dioxide  (cytosol)
   Genes: C748_RS0111975 and (C748_RS0111955 or C748_RS0118880 or C748_RS0104045)
   MetaNetX MNXR47568

69. 4-methyl-3-oxo-pentanoyl-ACPNADP+ oxidoreductase, EC 1.1.1.100
   4-methyl-3-oxo-pentanoyl-ACP + proton + Nicotinamide adenine dinucleotide phosphate - reduced <-> 4-methyl-3-hydroxy-pentanoyl-ACP + Nicotinamide adenine dinucleotide phosphate  (cytosol)
   Genes: C748_RS0118900 or C748_RS0118890 or C748_RS0102405 or C748_RS0111965
   MetaNetX MNXR27684

70. 3-methylbutanoyl-ACPmalonyl-[acyl-carrier-protein] C-acyltransferase (decarboxylating), EC 2.3.1.41
   3-methylbutanoyl-ACP,isovaleryl-ACP + proton + Malonyl-[acyl-carrier protein] -> 5-methyl-3-oxo-hexanoyl-ACP + acyl carrier protein + Carbon dioxide  (cytosol)
   Genes: (C748_RS0104045 or C748_RS0118880 or C748_RS0111955) and C748_RS0111975
   MetaNetX MNXR47561

71. 5-methyl-3-oxo-hexanoyl-ACPNADP+ oxidoreductase, EC 1.1.1.100
   5-methyl-3-oxo-hexanoyl-ACP + proton + Nicotinamide adenine dinucleotide phosphate - reduced <-> 5-methyl-3-hydroxy-hexanoyl-ACP + Nicotinamide adenine dinucleotide phosphate  (cytosol)
   Genes: C748_RS0102405 or C748_RS0111965 or C748_RS0118900 or C748_RS0118890
   MetaNetX MNXR27659

72. 5-methyl-3-hydroxy-hexanoyl-ACP hydro-lyase, EC 4.2.1.59
   5-methyl-3-hydroxy-hexanoyl-ACP -> 5-methyl-trans-hex-2-enoyl-ACP + Water  (cytosol)
   MetaNetX MNXR27660

73. 5-methyl-trans-hex-2-enoyl-ACPNAD+ oxidoreductase (A-specific), EC 1.3.1.9
   5-methyl-trans-hex-2-enoyl-ACP + proton + Nicotinamide adenine dinucleotide - reduced -> 5-methyl-hexanoyl-ACP + Nicotinamide adenine dinucleotide  (cytosol)
   MetaNetX MNXR27713

74. 5-methyl-hexanoyl-ACPmalonyl-[acyl-carrier-protein] C-acyltransferase (decarboxylating), EC 2.3.1.41
   5-methyl-hexanoyl-ACP + proton + Malonyl-[acyl-carrier protein] -> 7-methyl-3-oxo-octanoyl-ACP + acyl carrier protein + Carbon dioxide  (cytosol)
   Genes: C748_RS0111975 and (C748_RS0104045 or C748_RS0111955 or C748_RS0118880)
   MetaNetX MNXR47562

75. 7-methyl-3-oxo-octanoyl-ACPNADP+ oxidoreductase, EC 1.1.1.100
   7-methyl-3-oxo-octanoyl-ACP + proton + Nicotinamide adenine dinucleotide phosphate - reduced <-> 7-methyl-3-hydroxy-octanoyl-ACP + Nicotinamide adenine dinucleotide phosphate  (cytosol)
   Genes: C748_RS0102405 or C748_RS0111965 or C748_RS0118900 or C748_RS0118890
   MetaNetX MNXR27663

76. 7-methyl-3-hydroxy-octanoyl-ACP hydro-lyase, EC 4.2.1.59
   7-methyl-3-hydroxy-octanoyl-ACP -> 7-methyl-trans-oct-2-enoyl-ACP + Water  (cytosol)
   MetaNetX MNXR27664

77. 7mtoct2eACP[c][e]:nad[c]P+ oxidoreductase (A-specific), EC 1.3.1.10
   7-methyl-trans-oct-2-enoyl-ACP + proton + Nicotinamide adenine dinucleotide phosphate - reduced -> 7-methyl-octanoyl-ACP + Nicotinamide adenine dinucleotide phosphate  (cytosol)
   MetaNetX MNXR27665

78. 7-methyl-octanoyl-ACPmalonyl-[acyl-carrier-protein] C-acyltransferase (decarboxylating), EC 2.3.1.41
   7-methyl-octanoyl-ACP + proton + Malonyl-[acyl-carrier protein] -> 9-methyl-3-oxo-decanoyl-ACP + acyl carrier protein + Carbon dioxide  (cytosol)
   Genes: (C748_RS0104045 or C748_RS0111955 or C748_RS0118880) and C748_RS0111975
   MetaNetX MNXR47563

79. 9-methyl-3-oxo-decanoyl-ACPNADP+ oxidoreductase, EC 1.1.1.100
   9-methyl-3-oxo-decanoyl-ACP + proton + Nicotinamide adenine dinucleotide phosphate - reduced <-> 9-methyl-3-hydroxy-decanoyl-ACP + Nicotinamide adenine dinucleotide phosphate  (cytosol)
   Genes: C748_RS0111965 or C748_RS0102405 or C748_RS0118900 or C748_RS0118890
   MetaNetX MNXR27667

80. 9-methyl-3-hydroxy-decanoyl-ACP hydro-lyase, EC 4.2.1.59
   9-methyl-3-hydroxy-decanoyl-ACP -> 9-methyl-trans-dec-2-enoyl-ACP + Water  (cytosol)
   MetaNetX MNXR27668

81. 9-methyl-trans-dec-2-enoyl-ACPNAD+ oxidoreductase (A-specific), EC 1.3.1.9
   9-methyl-trans-dec-2-enoyl-ACP + proton + Nicotinamide adenine dinucleotide - reduced -> 9-methyl-decanoyl-ACP + Nicotinamide adenine dinucleotide  (cytosol)
   MetaNetX MNXR27715

82. 9-methyl-decanoyl-ACPmalonyl-[acyl-carrier-protein] C-acyltransferase (decarboxylating), EC 2.3.1.41
   9-methyl-decanoyl-ACP + proton + Malonyl-[acyl-carrier protein] -> 11-methyl-3-oxo-dodecanoyl-ACP + acyl carrier protein + Carbon dioxide  (cytosol)
   Genes: (C748_RS0104045 or C748_RS0118880 or C748_RS0111955) and C748_RS0111975
   MetaNetX MNXR47564

83. 11-methyl-3-oxo-dodecanoyl-ACPNADP+ oxidoreductase, EC 1.1.1.100
   11-methyl-3-oxo-dodecanoyl-ACP + proton + Nicotinamide adenine dinucleotide phosphate - reduced <-> 11-methyl-3-hydroxy-dodecanoyl-ACP + Nicotinamide adenine dinucleotide phosphate  (cytosol)
   Genes: C748_RS0118890 or C748_RS0118900 or C748_RS0111965 or C748_RS0102405
   MetaNetX MNXR27671

84. 11-methyl-3-hydroxy-dodecanoyl-ACP hydro-lyase, EC 4.2.1.59
   11-methyl-3-hydroxy-dodecanoyl-ACP -> 11-methyl-trans-dodec-2-enoyl-ACP + Water  (cytosol)
   MetaNetX MNXR27672

85. 11-methyl-trans-dodec-2-enoyl-ACPNAD+ oxidoreductase (A-specific), EC 1.3.1.9
   11-methyl-trans-dodec-2-enoyl-ACP + proton + Nicotinamide adenine dinucleotide - reduced -> 11-methyl-dodecanoyl-ACP + Nicotinamide adenine dinucleotide  (cytosol)
   MetaNetX MNXR27716

86. 4-methyl-3-oxo-hexanoyl-ACPmalonyl-[acyl-carrier-protein] C-acyltransferase (decarboxylating), EC 2.3.1.41
   2-methylbutanoyl-ACP,2-methylbutyryl-ACP + proton + Malonyl-[acyl-carrier protein] -> 4-methyl-3-oxo-hexanoyl-ACP + acyl carrier protein + Carbon dioxide  (cytosol)
   Genes: C748_RS0111975 and (C748_RS0104045 or C748_RS0118880 or C748_RS0111955)
   MetaNetX MNXR47554

87. 4-methyl-3-oxo-hexanoyl-ACPNADP+ oxidoreductase, EC 1.1.1.100
   4-methyl-3-oxo-hexanoyl-ACP + proton + Nicotinamide adenine dinucleotide phosphate - reduced <-> 4-methyl-3-hydroxy-hexanoyl-ACP + Nicotinamide adenine dinucleotide phosphate  (cytosol)
   Genes: C748_RS0118900 or C748_RS0118890 or C748_RS0111965 or C748_RS0102405
   MetaNetX MNXR27634

88. 4-methyl-3-hydroxy-hexanoyl-ACP hydro-lyase, EC 4.2.1.59
   4-methyl-3-hydroxy-hexanoyl-ACP -> 4-methyl-trans-hex-2-enoyl-ACP + Water  (cytosol)
   MetaNetX MNXR27635

89. 4-methyl-trans-hex-2-enoyl-ACPNAD+ oxidoreductase (A-specific), EC 1.3.1.9
   4-methyl-trans-hex-2-enoyl-ACP + proton + Nicotinamide adenine dinucleotide - reduced -> 4-methyl-hexanoyl-ACP + Nicotinamide adenine dinucleotide  (cytosol)
   MetaNetX MNXR27707

90. 4-methyl-hexanoyl-ACPmalonyl-[acyl-carrier-protein] C-acyltransferase (decarboxylating), EC 2.3.1.41
   4-methyl-hexanoyl-ACP + proton + Malonyl-[acyl-carrier protein] -> 6-methyl-3-oxo-octanoyl-ACP + acyl carrier protein + Carbon dioxide  (cytosol)
   Genes: C748_RS0111975 and (C748_RS0104045 or C748_RS0118880 or C748_RS0111955)
   MetaNetX MNXR47555

91. 6-methyl-3-oxo-octanoyl-ACPNADP+ oxidoreductase, EC 1.1.1.100
   6-methyl-3-oxo-octanoyl-ACP + proton + Nicotinamide adenine dinucleotide phosphate - reduced <-> 6-methyl-3-hydroxy-octanoyl-ACP + Nicotinamide adenine dinucleotide phosphate  (cytosol)
   Genes: C748_RS0102405 or C748_RS0111965 or C748_RS0118890 or C748_RS0118900
   MetaNetX MNXR27638

92. 6-methyl-3-hydroxy-octanoyl-ACP hydro-lyase, EC 4.2.1.59
   6-methyl-3-hydroxy-octanoyl-ACP -> 6-methyl-trans-oct-2-enoyl-ACP + Water  (cytosol)
   MetaNetX MNXR27639

93. 6-methyl-trans-oct-2-enoyl-ACPNAD+ oxidoreductase (A-specific), EC 1.3.1.9
   6-methyl-trans-oct-2-enoyl-ACP + proton + Nicotinamide adenine dinucleotide - reduced -> 6-methyl-octanoyl-ACP + Nicotinamide adenine dinucleotide  (cytosol)
   MetaNetX MNXR27708

94. 6-methyl-octanoyl-ACPmalonyl-[acyl-carrier-protein] C-acyltransferase (decarboxylating), EC 2.3.1.41
   6-methyl-octanoyl-ACP + proton + Malonyl-[acyl-carrier protein] -> 8-methyl-3-oxo-decanoyl-ACP + acyl carrier protein + Carbon dioxide  (cytosol)
   Genes: C748_RS0111975 and (C748_RS0104045 or C748_RS0111955 or C748_RS0118880)
   MetaNetX MNXR47556

95. 8-methyl-3-oxo-decanoyl-ACPNADP+ oxidoreductase, EC 1.1.1.100
   8-methyl-3-oxo-decanoyl-ACP + proton + Nicotinamide adenine dinucleotide phosphate - reduced <-> 8-methyl-3-hydroxy-decanoyl-ACP + Nicotinamide adenine dinucleotide phosphate  (cytosol)
   Genes: C748_RS0102405 or C748_RS0111965 or C748_RS0118890 or C748_RS0118900
   MetaNetX MNXR27642

96. 8-methyl-3-hydroxy-decanoyl-ACP hydro-lyase, EC 4.2.1.59
   8-methyl-3-hydroxy-decanoyl-ACP -> 8-methyl-trans-dec-2-enoyl-ACP + Water  (cytosol)
   MetaNetX MNXR27643

97. 8-methyl-trans-dec-2-enoyl-ACPNAD+ oxidoreductase (A-specific), EC 1.3.1.9
   8-methyl-trans-dec-2-enoyl-ACP + proton + Nicotinamide adenine dinucleotide - reduced -> 8-methyl-decanoyl-ACP + Nicotinamide adenine dinucleotide  (cytosol)
   MetaNetX MNXR27709

98. 8-methyl-decanoyl-ACPmalonyl-[acyl-carrier-protein] C-acyltransferase (decarboxylating), EC 2.3.1.41
   8-methyl-decanoyl-ACP + proton + Malonyl-[acyl-carrier protein] -> 10-methyl-3-oxo-dodecanoyl-ACP + acyl carrier protein + Carbon dioxide  (cytosol)
   Genes: C748_RS0111975 and (C748_RS0111955 or C748_RS0118880 or C748_RS0104045)
   MetaNetX MNXR47557

99. 10-methyl-3-oxo-dodecanoyl-ACPNADP+ oxidoreductase, EC 1.1.1.100
   10-methyl-3-oxo-dodecanoyl-ACP + proton + Nicotinamide adenine dinucleotide phosphate - reduced <-> 10-methyl-3-hydroxy-dodecanoyl-ACP + Nicotinamide adenine dinucleotide phosphate  (cytosol)
   Genes: C748_RS0102405 or C748_RS0111965 or C748_RS0118900 or C748_RS0118890
   MetaNetX MNXR27646

100. 4-methyl-pentanoyl-ACPmalonyl-[acyl-carrier-protein] C-acyltransferase (decarboxylating), EC 2.3.1.41
   4-methyl-pentanoyl-ACP + proton + Malonyl-[acyl-carrier protein] -> 6-methyl-3-oxo-heptanoyl-ACP + acyl carrier protein + Carbon dioxide  (cytosol)
   Genes: (C748_RS0104045 or C748_RS0111955 or C748_RS0118880) and C748_RS0111975
   MetaNetX MNXR47569

101. 6-methyl-3-oxo-heptanoyl-ACPNADP+ oxidoreductase, EC 1.1.1.100
   6-methyl-3-oxo-heptanoyl-ACP + proton + Nicotinamide adenine dinucleotide phosphate - reduced <-> 6-methyl-3-hydroxy-heptanoyl-ACP + Nicotinamide adenine dinucleotide phosphate  (cytosol)
   Genes: C748_RS0118890 or C748_RS0118900 or C748_RS0102405 or C748_RS0111965
   MetaNetX MNXR27688

102. 3-oxoacyl-[acyl-carrier-protein] synthase (n-C6:0), EC 2.3.1.41
   Butyryl-ACP (n-C4:0ACP) + proton + Malonyl-[acyl-carrier protein] -> 3-Oxohexanoyl-[acyl-carrier protein] + acyl carrier protein + Carbon dioxide  (cytosol)
   Genes: ((C748_RS0104045 or C748_RS0111955 or C748_RS0118880) and C748_RS0111975) or C748_RS0107085 or WP_017448408.1
   MetaNetX MNXR81385

103. 3-oxoacyl-[acyl-carrier-protein] reductase (n-C6:0), EC 1.1.1.100
   3-Oxohexanoyl-[acyl-carrier protein] + proton + Nicotinamide adenine dinucleotide phosphate - reduced <-> (R)-3-Hydroxyhexanoyl-[acyl-carrier protein] + Nicotinamide adenine dinucleotide phosphate  (cytosol)
   Genes: C748_RS0111965 or C748_RS0102405 or C748_RS0118890 or C748_RS0118900
   MetaNetX MNXR68190

104. 6-methyl-heptanoyl-ACPmalonyl-[acyl-carrier-protein] C-acyltransferase (decarboxylating), EC 2.3.1.41
   6-methyl-heptanoyl-ACP + proton + Malonyl-[acyl-carrier protein] -> 8-methyl-3-oxo-nonanoyl-ACP + acyl carrier protein + Carbon dioxide  (cytosol)
   Genes: (C748_RS0104045 or C748_RS0111955 or C748_RS0118880) and C748_RS0111975
   MetaNetX MNXR47570

105. 8-methyl-3-oxo-nonanoyl-ACPNADP+ oxidoreductase, EC 1.1.1.100
   8-methyl-3-oxo-nonanoyl-ACP + proton + Nicotinamide adenine dinucleotide phosphate - reduced <-> 8-methyl-3-hydroxy-nonanoyl-ACP + Nicotinamide adenine dinucleotide phosphate  (cytosol)
   Genes: C748_RS0118890 or C748_RS0118900 or C748_RS0102405 or C748_RS0111965
   MetaNetX MNXR27692

106. 3-oxoacyl-[acyl-carrier-protein] synthase (n-C8:0), EC 2.3.1.41
   proton + Hexanoyl-ACP (n-C6:0ACP) + Malonyl-[acyl-carrier protein] -> 3-Oxooctanoyl-[acyl-carrier protein] + acyl carrier protein + Carbon dioxide  (cytosol)
   Genes: ((C748_RS0111955 or C748_RS0118880 or C748_RS0104045) and C748_RS0111975) or C748_RS0107085 or WP_017448408.1
   MetaNetX MNXR81386

107. 3-oxoacyl-[acyl-carrier-protein] reductase (n-C8:0), EC 1.1.1.100
   3-Oxooctanoyl-[acyl-carrier protein] + proton + Nicotinamide adenine dinucleotide phosphate - reduced <-> (R)-3-Hydroxyoctanoyl-[acyl-carrier protein] + Nicotinamide adenine dinucleotide phosphate  (cytosol)
   Genes: C748_RS0102405 or C748_RS0111965 or C748_RS0118890 or C748_RS0118900
   MetaNetX MNXR68191

108. 8-methyl-nonanoyl-ACPmalonyl-[acyl-carrier-protein] C-acyltransferase (decarboxylating), EC 2.3.1.41
   8-methyl-nonanoyl-ACP + proton + Malonyl-[acyl-carrier protein] -> 10-methyl-3-oxo-undecanoyl-ACP + acyl carrier protein + Carbon dioxide  (cytosol)
   Genes: (C748_RS0118880 or C748_RS0111955 or C748_RS0104045) and C748_RS0111975
   MetaNetX MNXR47571

109. 10-methyl-3-oxo-undecanoyl-ACPNADP+ oxidoreductase, EC 1.1.1.100
   10-methyl-3-oxo-undecanoyl-ACP + proton + Nicotinamide adenine dinucleotide phosphate - reduced <-> 10-methyl-3-hydroxy-undecanoyl-ACP + Nicotinamide adenine dinucleotide phosphate  (cytosol)
   Genes: C748_RS0111965 or C748_RS0102405 or C748_RS0118890 or C748_RS0118900
   MetaNetX MNXR27696

110. beta-ketoacyl-ACP synthase, EC 2.3.1.41
   Acetyl-ACP + proton + Malonyl-[acyl-carrier protein] -> acyl carrier protein + Acetoacetyl-ACP + Carbon dioxide  (cytosol)
   Genes: (C748_RS0111975 and (C748_RS0104045 or C748_RS0118880 or C748_RS0111955)) or C748_RS0107085 or WP_017448408.1
   MetaNetX MNXR83172

111. 3-oxoacyl-[acyl-carrier-protein] reductase (n-C4:0), EC 1.1.1.100
   Acetoacetyl-ACP + proton + Nicotinamide adenine dinucleotide phosphate - reduced <-> (3R)-3-Hydroxyacyl-[acyl-carrier protein] + Nicotinamide adenine dinucleotide phosphate  (cytosol)
   Genes: C748_RS0102405 or C748_RS0111965 or C748_RS0118890 or C748_RS0118900
   MetaNetX MNXR74285

Subsystem: Fatty acid synthesis